m9-EX_glcn_e:7.44Context_Model (extrevaro/e-merlin): Porphyrin and chlorophyll metabolism
Organism: Pseudomonas putida KT2440
5 reactions and 5 genes.
The model file names no subsystems; reactions are grouped by the subsystem or pathway that their identifiers have in BiGG, VMH, KEGG or MetaCyc, so a group may be only a fragment of its pathway.

- ATP C10H12N5O13P3 + Cob(I)yrinate a,c diamide + H+ => Adenosyl cobyrinate diamide + Inorganic triphosphate in the cytosol. Cob(I)yrinic acid a,c-diamide adenosyltransferase (EC 2.5.1.17), encoded by PP_1672.
- S-Adenosyl-L-methionine + Precorrin 3B => S-Adenosyl-L-homocysteine + 3 H+ + Precorrin 4 in the cytosol. Precorrin-3B C17-methyltransferase (EC 2.1.1.131), encoded by PP_4826.
- S-Adenosyl-L-methionine + Precorrin 4 => S-Adenosyl-L-homocysteine + H+ + Precorrin 5 in the cytosol. Precorrin-4 C11-methyltransferase (EC 2.1.1.133), encoded by PP_3410.
- S-Adenosyl-L-methionine + Dihydrosirohydrochlorin => S-Adenosyl-L-homocysteine + H+ + Precorrin 3 A in the cytosol. Precorrin-2 C20-methyltransferase (EC 2.1.1.130), encoded by PP_4827.
- 2 S-Adenosyl-L-methionine + Precorrin 6B => 2 S-Adenosyl-L-homocysteine + CO2 + 2 H+ + Precorrin 8 in the cytosol. Precorrin-6Y C5,15-methyltransferase (decarboxylating) (EC 2.1.1.132), encoded by PP_4830.

Genes: PP_1672, PP_3410, PP_4826, PP_4827, PP_4830